metaCycRxns (SysBioChalmers/RAVEN): thymine degradation
Organism: an organism or community that the file does not name
3 reactions.

- Dihydrothymine + H2O <-> 3-Ureidoisobutyrate + H+. 5,6-Dihydrothymine amidohydrolase (EC 3.5.2.2), no gene assigned.
- 3-Ureidoisobutyrate + 2 H+ + H2O -> NH3 + CO2 + D-3-Amino-isobutanoate. 3-Ureidoisobutyrate amidohydrolase (EC 3.5.1.6), no gene assigned.
- Dihydrothymine + NADP <-> NADPH + H+ + Thymine. 5,6-Dihydrothymine:NADP+ oxidoreductase (EC 1.3.1.2), no gene assigned.